Organism: Rattus norvegicus
Category: Metabolic

Summary:
A triglyceride (TG, triacylglycerol, TAG, or triacylglyceride) is an ester derived from glycerol and three fatty acids. Triglycerides are the main constituents of body fat in humans and other animals, as well as vegetable fat. They are also present in the blood to enable the bidirectional transference of adipose fat and blood glucose from the liver, and are a major component of human skin oils (Wikipedia). De novo biosynthesis of triglycerides is also known as the phosphatidic acid pathway, and it is mainly associated with the liver and adipose tissue. All membrane-localized enzymes are coloured dark green in the image. First, dihydroxyacetone phosphate (or glycerone phosphate) from glycolysis is used by the cytosolic enzyme glycerol-3-phosphate dehydrogenase [NAD(+)] to synthesize sn-glycerol 3-phosphate. Second, the mitochondrial outer membrane enzyme glycerol-3-phosphate acyltransferase esterifies an acyl-group to the sn-1 position of sn-glycerol 3-phosphate to form 1-acyl-sn-glycerol 3-phosphate (lysophosphatidic acid or LPA). The next three steps are localized to the endoplasmic reticulum membrane. The enzyme 1-acyl-sn-glycerol-3-phosphate acyltransferase converts LPA into phosphatidic acid (1,2-diacyl-sn-glycerol 3-phosphate) by esterifying an acyl-group to the sn-2 position of the glycerol backbone. Next, magnesium-dependent phosphatidate phosphatase catalyzes the conversion of phosphatidic acid into diacylglycerol. Last, the enzyme diacylglycerol O-acyltransferase synthesizes triacylglycerol from diacylglycerol and a fatty acyl-CoA.

Reactions:
1. NADH + Dihydroxyacetone phosphate + Hydrogen Ion => NAD + Glycerol 3-phosphate; enzyme: Glycerol-3-phosphate dehydrogenase [NAD(+)], cytoplasmic (Gpd1l)
2. Pentadecanoyl-CoA + Glycerol 3-phosphate => Coenzyme A + LPA(15:0/0:0); enzyme: Glycerol-3-phosphate acyltransferase 2, mitochondrial (Gpat2)
3. Transport: LPA(15:0/0:0) [Mitochondrial Outer Membrane] => LPA(15:0/0:0) [Endoplasmic Reticulum Membrane]
4. Stearoyl-CoA + LPA(15:0/0:0) => Coenzyme A + PA(15:0/18:0); enzyme: 1-acylglycerol-3-phosphate O-acyltransferase 1
5. PA(15:0/18:0) + Water => DG(15:0/18:0/0:0) + Phosphate; enzyme: Lipin 2
6. Docosahexaenoyl-CoA + DG(15:0/18:0/0:0) => Coenzyme A + TG(15:0/18:0/22:6(4Z,7Z,10Z,13Z,16Z,19Z)); enzyme: Diacylglycerol O-acyltransferase (Dgat1)

Linked pathways:
Glycolysis via Dihydroxyacetone phosphate

Proteins:
Glycerol-3-phosphate dehydrogenase [NAD(+)] (Gpd1l, D3ZAP9); Glycerol-3-phosphate acyltransferase 2, mitochondrial (Gpat2, D3ZI76); 1-acylglycerol-3-phosphate O-acyltransferase 1; Lipin 2; Diacylglycerol O-acyltransferase 1 (Dgat1, Q9ERM3)

Metabolites:
Coenzyme A; DG(15:0/18:0/0:0); Dihydroxyacetone phosphate; Docosahexaenoyl-CoA; Glycerol 3-phosphate; Hydrogen Ion; LPA(15:0/0:0); NAD; NADH; PA(15:0/18:0); Pentadecanoyl-CoA; Phosphate; Stearoyl-CoA; TG(15:0/18:0/22:6(4Z,7Z,10Z,13Z,16Z,19Z)); Water

Pathway: De Novo Triacylglycerol Biosynthesis TG(15:0/18:0/22:6(4Z,7Z,10Z,13Z,16Z,19Z)) (SMP0088855, PW089874)